Cardiolipin Biosynthesis CL(15:0/i-15:0/17:0/21:0) (SMP0222881)

Organism: Homo sapiens
Category: Metabolite Pathway / Metabolic

Summary:
Cardiolipin (CL) is an important component of the inner mitochondrial membrane where it constitutes about 20% of the total lipid composition. It is essential for the optimal function of numerous enzymes that are involved in mitochondrial energy metabolism (Wikipedia). Cardiolipin biosynthesis occurs mainly in the mitochondria, but there also exists an alternative synthesis route for CDP-diacylglycerol that takes place in the endoplasmic reticulum. This second route may supplement this pathway. All membrane-localized enzymes are coloured dark green in the image. First, dihydroxyacetone phosphate (or glycerone phosphate) from glycolysis is used by the cytosolic enzyme glycerol-3-phosphate dehydrogenase [NAD(+)] to synthesize sn-glycerol 3-phosphate. Second, the mitochondrial outer membrane enzyme glycerol-3-phosphate acyltransferase esterifies an acyl-group to the sn-1 position of sn-glycerol 3-phosphate to form 1-acyl-sn-glycerol 3-phosphate (lysophosphatidic acid or LPA). Third, the enzyme 1-acyl-sn-glycerol-3-phosphate acyltransferase converts LPA into phosphatidic acid (PA or 1,2-diacyl-sn-glycerol 3-phosphate) by esterifying an acyl-group to the sn-2 position of the glycerol backbone. PA is then transferred to the inner mitochondrial membrane to continue cardiolipin synthesis. Fourth, magnesium-dependent phosphatidate cytidylyltransferase catalyzes the conversion of PA into CDP-diacylglycerol. Fifth, CDP-diacylglycerol--glycerol-3-phosphate 3-phosphatidyltransferase synthesizes phosphatidylglycerophosphate (PGP). Sixth, phosphatidylglycerophosphatase and protein-tyrosine phosphatase dephosphorylates PGP to form phosphatidylglycerol (PG). Last, cardiolipin synthase catalyzes the synthesis of cardiolipin by transferring a phosphatidyl group from a second CDP-diacylglycerol to PG. It requires a divalent metal cation cofactor.

Reactions among these elements:
1. Dihydroxyacetone phosphate + NADH => Glycerol 3-phosphate + NAD; enzyme: Glycerol-3-phosphate dehydrogenase [NAD(+)], cytoplasmic (GPD1)
2. CDP-DG(15:0/15:0) + Glycerol 3-phosphate => PGP(15:0/15:0) + Cytidine monophosphate; enzyme: CDP-diacylglycerol--glycerol-3-phosphate 3-phosphatidyltransferase, mitochondrial

Proteins:
Glycerol-3-phosphate dehydrogenase [NAD(+)], cytoplasmic (GPD1, P21695); 1-Acyl-sn-glycerol-3-phosphate acyltransferase epsilon (AGPAT5, Q9NUQ2); Phosphatidate cytidylyltransferase 2 (CDS2, O95674); CDP-diacylglycerol--glycerol-3-phosphate 3-phosphatidyltransferase, mitochondrial (PGS1, Q32NB8); Phosphatidylglycerophosphatase and protein-tyrosine phosphatase 1 (PTPMT1, Q8WUK0); Cardiolipin synthase (CRLS1, Q9UJA2); Glycerol-3-phosphate acyltransferase

Genes in the diagram:
GPAM

Metabolites:
CDP-DG(15:0/15:0); Coenzyme A; Cytidine monophosphate; Cytidine triphosphate; Dihydroxyacetone phosphate; Glycerol 3-phosphate; Hydrogen Ion; LysoPA(15:0/0:0); NAD; NADH; Oleoyl-CoA; PA(15:0/15:0); PG(16:0/16:0); PGP(15:0/15:0); Phosphate; Pyrophosphate; Tetradecanoyl-CoA ; Water

References:
PMID 16678169, PMID 21173190, PMID 22409430, PMID 18238778, PMID 24549054, PMID 7772607, PMID 14702039, PMID 17974005